output_orthofinder_from_ec042 (PaulineGHG/aucomana): colanic acid (Escherichia coli K12) biosynthesis
Organism: an organism or community that the file does not name
5 reactions and 5 genes.

1. putative colanic biosynthesis UDP-glucose lipid carrier transferase (RXN-11791)
   UDP-α-D-glucose + di-trans,octa-cis-undecaprenyl phosphate → UMP + α-D-Glc-PP-Und  (cytosol)
   Genes: c2572

2. putative colanic acid biosynthesis glycosyl transferase (RXN0-7341)
   α-D-Glc-PP-Und + GDP-β-L-fucose → α-L-Fuc-(1->3)-α-D-Glc-PP-Und + GDP + H+  (cytosol)
   Genes: c2576

3. putative colanic acid biosynthesis acetyltransferase (RXN0-7342)
   acetyl-CoA + α-L-Fuc-(1->3)-α-D-Glc-PP-Und → 2/3-O-Ac-α-L-Fuc-(1→3)-α-D-Glc-PP-Und + coenzyme A  (cytosol)
   Genes: c2580

4. putative colanic acid biosynthesis glycosyl transferase (RXN0-7343)
   GDP-β-L-fucose + 2/3-O-Ac-α-L-Fuc-(1→3)-α-D-Glc-PP-Und → α-L-Fuc-(1→4)-2/3-O-Ac-α-L-Fuc-(1→3)-α-D-Glc-PP-Und + GDP + H+  (cytosol)
   Genes: c2581

5. putative flippase (Putative export protein) (RXN-22217)
   4,6-pyr-α-D-Gal-(1→4)-β-D-GlcA-(1→3)-2-O-Ac-α-D-Gal-(1→3)-α-L-Fuc-(1→4)-3-O-Ac-α-L-Fuc-(1→3)-α-D-Glc-PP-Und [cytosol] + H+ [extracellular] → 4,6-pyr-α-D-Gal-(1→4)-β-D-GlcA-(1→3)-2-O-Ac-α-D-Gal-(1→3)-α-L-Fuc-(1→4)-3-O-Ac-α-L-Fuc-(1→3)-α-D-Glc-PP-Und [extracellular] + H+ [cytosol]
   Genes: c2571